One subsystem of AGORA2 Escherichia coli BL21DE3, a genome-scale metabolic model of Escherichia coli BL21DE3, version 2.01: 39 reactions and 39 genes.

- CMP + 2 H+ + Plasmenylethanolamine <=> 1-Alkenyl-2-acylglycerol + CDP-ethanolamine(1-) in the cytosol. R07384, encoded by B21_RS00460 or WP_000964131.1.
- Ethanolamine => Acetaldehyde + Ammonium in the cytosol. Ethanolamine ammonia-lyase (EC 4.3.1.7), encoded by (B21_RS12165 or WP_000769961.1) or (WP_000372364.1 or B21_RS12160) or (B21_RS06010 or WP_000423729.1).
- Ethanolamine + phosphate => (2-Aminoethyl)phosphonate + Hydrogen peroxide in the cytosol. Ethanolamine phosphorylase (EC 4.99.1.-), encoded by B21_RS16800.
- Acetyl-CoA + D-Glucosamine 1-phosphate => N-Acetyl-D-glucosamine 1-phosphate + CoA + H+ in the cytosol. glucosamine-1-phosphate N-acetyltransferase (EC 2.3.1.157), encoded by 469008.4.4476_5_4.peg.
- ATP + Ammonium + Undecaprenyl-diphospho-N-acetylmuramoyl-(N-acetylglucosamine)-L-alanyl-D-glutamyl-L-lysyl-D-alanyl-D-alanine => ADP + H+ + phosphate + Undecaprenyl-diphospho-N-acetylmuramoyl-(N-acetylglucosamine)-L-alanyl-D-glutaminyl-L-lysyl-D-alanyl-D-alanine in the cytosol. glutamine synthetase (uaaAgld) (EC 6.3.1.2), encoded by B21_RS19670.
- 3-hydroxyadipyl-CoA + NAD+ => 2 H+ + NADH + 3-Oxoadipyl-CoA in the cytosol. 3-hydroxybutyryl-CoA dehydrogenase (EC 1.1.1.157), no gene assigned.
- Glycerol 3-phosphate + fa6coa,Iso-C16:0 CoA Isohexadecanoyl-CoA <=> 1-hexadecanoyl-sn-glycerol 3-phosphate + CoA in the cytosol. Hexadecanoyl(palmitoyl)-glycerol-3-phosphate O-acyltransferase, encoded by (WP_001272796.1 or B21_RS20595) or (B21_RS15255 and B21_RS05790).
- D-Glucosamine 1-phosphate <=> D-Glucosamine 6-phosphate in the cytosol. phosphoglucosamine mutase (EC 5.4.2.10), encoded by 469008.4.581_3.peg.
- Glycerol 3-phosphate + Stearoyl-CoA (n-C18:0CoA) => 1-octadecanoyl-sn-glycerol 3-phosphate + CoA in the cytosol. Stearoyl-glycerol-3-phosphate O-acyltransferase, encoded by (WP_001272796.1 or B21_RS20595) or (B21_RS05790 and B21_RS15255).
- Glycerol 3-phosphate + Tetradecanoyl-CoA (n-C14:0CoA) <=> 1-tetradecanoyl-sn-glycerol 3-phosphate + CoA in the cytosol. Tetradecanoyl-CoA(myristoyl)-glycerol-3-phosphate O-acyltransferase, encoded by (WP_001272796.1 or B21_RS20595) or (B21_RS15255 and B21_RS05790).
- dTDP-4-dehydro-6-deoxy-alpha-D-glucose(2-) + L-glutamate => 2-Oxoglutarate + dTDP-4-amino-4,6-dideoxy-D-galactose in the cytosol. dTDP-4-amino-4,6-dideoxy-D-glucose transaminase (EC 2.6.1.59), encoded by B21_RS19180.
- Acetyl-CoA + dTDP-4-amino-4,6-dideoxy-D-galactose => CoA + dTDP-4-acetamido-4,6-dideoxy-D-galactose + H+ in the cytosol. dTDP-4-amino-4,6-dideoxy-D-glucose acetyltransferase (EC 2.3.1.210), encoded by B21_RS19175.
- dTDP-4-dehydro-6-deoxy-alpha-D-glucose(2-) => dTDP-4-dehydro-6-deoxy-L-mannose(2-) in the cytosol. DTDP-4-Dehydrorhamnose 3, 5-Epimerase (EC 5.1.3.13), encoded by WP_001100801.1 or B21_RS10245.
- Myristoyllipoteichoic acid (n=24), linked, unsubstituted + 24 UDP-N-acetyl-alpha-D-glucosamine(2-) <=> 24 H+ + Myristoyllipoteichoic acid (n=24), linked, N-acetyl-D-glucosamine + 24 UDP in the cytosol. myristoyl-lipoteichoic acid synthesis (n=24), linked, N-acetylglucosamine substituted (EC 2.7.8.-), encoded by B21_RS19145.
- Palmitoyllipoteichoic acid (n=24), linked, unsubstituted + 24 UDP-N-acetyl-alpha-D-glucosamine(2-) <=> 24 H+ + Palmitoyllipoteichoic acid (n=24), linked, N-acetyl-D-glucosamine + 24 UDP in the cytosol. palmitoyl-lipoteichoic acid synthesis (n=24), linked, N-acetylglucosamine substituted (EC 2.7.8.-), encoded by B21_RS19145.
- Stearoyllipoteichoic acid (n=24), linked, unsubstituted + 24 UDP-N-acetyl-alpha-D-glucosamine(2-) <=> 24 H+ + Stearoyllipoteichoic acid (n=24), linked, N-acetyl-D-glucosamine + 24 UDP in the cytosol. stearoyl-lipoteichoic acid synthesis (n=24), linked, N-acetylglucosamine substituted (EC 2.7.8.-), encoded by B21_RS19145.
- Anteisopentadecanoyllipoteichoic acid (n=24), linked, unsubstituted + 24 UDP-N-acetyl-alpha-D-glucosamine(2-) <=> Anteisopentadecanoyllipoteichoic acid (n=24), linked, N-acetyl-D-glucosamine + 24 H+ + 24 UDP in the cytosol. anteisopentadecanoyl-lipoteichoic acid synthesis (n=24), linked, N-acetylglucosamine substituted (EC 2.7.8.-), encoded by B21_RS19145.
- Anteisoheptadecanoyllipoteichoic acid (n=24), linked, unsubstituted + 24 UDP-N-acetyl-alpha-D-glucosamine(2-) <=> Anteisoheptadecanoyllipoteichoic acid (n=24), linked, N-acetyl-D-glucosamine + 24 H+ + 24 UDP in the cytosol. anteisoheptadecanoyl-lipoteichoic acid synthesis (n=24), linked, N-acetylglucosamine substituted (EC 2.7.8.-), encoded by B21_RS19145.
- Isotetradecanoyllipoteichoic acid (n=24), linked, unsubstituted + 24 UDP-N-acetyl-alpha-D-glucosamine(2-) <=> 24 H+ + Isotetradecanoyllipoteichoic acid (n=24), linked, N-acetyl-D-glucosamine + 24 UDP in the cytosol. isotetradecanoyl-lipoteichoic acid synthesis (n=24), linked, N-acetylglucosamine substituted (EC 2.7.8.-), encoded by B21_RS19145.
- Isopentadecanoyllipoteichoic acid (n=24), linked, unsubstituted + 24 UDP-N-acetyl-alpha-D-glucosamine(2-) <=> 24 H+ + Isopentadecanoyllipoteichoic acid (n=24), linked, N-acetyl-D-glucosamine + 24 UDP in the cytosol. isopentadecanoyl-lipoteichoic acid synthesis (n=24), linked, N-acetylglucosamine substituted (EC 2.7.8.-), encoded by B21_RS19145.
- Isohexadecanoyllipoteichoic acid (n=24), linked, unsubstituted + 24 UDP-N-acetyl-alpha-D-glucosamine(2-) <=> 24 H+ + Isohexadecanoyllipoteichoic acid (n=24), linked, N-acetyl-D-glucosamine + 24 UDP in the cytosol. isohexadecanoyl-lipoteichoic acid synthesis (n=24), linked, N-acetylglucosamine substituted (EC 2.7.8.-), encoded by B21_RS19145.
- Isoheptadecanoyllipoteichoic acid (n=24), linked, unsubstituted + 24 UDP-N-acetyl-alpha-D-glucosamine(2-) <=> 24 H+ + Isoheptadecanoyllipoteichoic acid (n=24), linked, N-acetyl-D-glucosamine + 24 UDP in the cytosol. isoheptadecanoyl-lipoteichoic acid synthesis (n=24), linked, N-acetylglucosamine substituted (EC 2.7.8.-), encoded by B21_RS19145.
- H+ + NADPH + UDP-N-acetyl-3-O-(1-carboxyvinyl)-D-glucosamine => NADP+ + UDP-N-acetylmuramate in the cytosol. UDP-N-acetylenolpyruvoylglucosamine reductase (EC 1.1.1.158), encoded by WP_001016666.1 or B21_RS20220.
- L-alanine + ATP + UDP-N-acetylmuramate => ADP + H+ + phosphate + UDP-N-acetylmuramoyl-L-alanine in the cytosol. UDP-N-acetylmuramoyl-L-alanine synthetase (EC 6.3.2.8), encoded by B21_RS00480 or (WP_000919231.1 or WP_000044837.1).
- ATP + D-Glutamate + UDP-N-acetylmuramoyl-L-alanine => ADP + H+ + phosphate + UDP-N-acetylmuramoyl-L-alanyl-D-glutamate in the cytosol. UDP-N-acetylmuramoyl-L-alanyl-D-glutamate synthetase (EC 6.3.2.9), encoded by B21_RS00465.
- ATP + L-lysine + UDP-N-acetylmuramoyl-L-alanyl-D-glutamate <=> ADP + H+ + phosphate + UDP-N-acetylmuramoyl-L-alanyl-alpha-D-glutamyl-L-lysine in the cytosol. UDP-N-acetylmuramoyl-L-alanyl-D-glutamate:L-lysine ligase, encoded by B21_RS14340 or WP_001298273.1.
- meso-2,6-Diaminoheptanedioate + ATP + UDP-N-acetylmuramoyl-L-alanyl-D-glutamate => ADP + H+ + phosphate + UDP-N-acetylmuramoyl-L-alanyl-D-gamma-glutamyl-meso-2,6-diaminopimelate in the cytosol. UDP-N-acetylmuramoyl-L-alanyl-D-glutamyl-meso-2,6-diaminopimelate synthetase (EC 6.3.2.13), encoded by B21_RS00450.
- D-Alanyl-D-alanine + ATP + UDP-N-acetylmuramoyl-L-alanyl-D-gamma-glutamyl-meso-2,6-diaminopimelate => ADP + H+ + phosphate + UDP-N-acetylmuramoyl-L-alanyl-D-glutamyl-meso-2,6-diaminopimeloyl-D-alanyl-D-alanine in the cytosol. UDP-N-acetylmuramoyl-L-alanyl-D-glutamyl-meso-2,6-diaminopimeloyl-D-alanyl-D-alanine synthetase (EC 6.3.2.15), no gene assigned.
- Undecaprenyl phosphate + UDP-N-acetylmuramoyl-L-alanyl-D-glutamyl-meso-2,6-diaminopimeloyl-D-alanyl-D-alanine => Undecaprenyl-diphospho-N-acetylmuramoyl-L-alanyl-D-glutamyl-meso-2,6-diaminopimeloyl-D-alanyl-D-alanine + UMP in the cytosol. phospho-N-acetylmuramoyl-pentapeptide-transferase (meso-2,6-diaminopimelate) (EC 2.7.8.13), encoded by WP_000964131.1 or B21_RS00460.
- UDP-N-acetyl-alpha-D-glucosamine(2-) + Undecaprenyl-diphospho-N-acetylmuramoyl-L-alanyl-D-glutamyl-meso-2,6-diaminopimeloyl-D-alanyl-D-alanine => H+ + Undecaprenyl-diphospho-N-acetylmuramoyl-(N-acetylglucosamine)-L-ala-D-glu-meso-2,6-diaminopimeloyl-D-ala-D-ala + UDP in the cytosol. UDP-N-acetylglucosamine-N-acetylmuramyl-(pentapeptide)pyrophosphoryl-undecaprenol N-acetylglucosamine transferase (EC 2.4.1.227), encoded by B21_RS00475 or WP_000016560.1.
- ATP + Ammonium + Undecaprenyl-diphospho-N-acetylmuramoyl-(N-acetylglucosamine)-L-ala-D-glu-meso-2,6-diaminopimeloyl-D-ala-D-ala => ADP + H+ + phosphate + Undecaprenyl-diphospho-N-acetylmuramoyl-(N-acetylglucosamine)-L-alanyl-D-glutaminyl-meso-2,6-diaminopimeloyl-D-alanyl-D-alanine in the cytosol. glutamine synthetase (uaagmda) (EC 6.3.1.2), encoded by B21_RS19670.
- Peptidoglycan polymer (n-1 subunits) + H+ + Undecaprenyl-diphospho-N-acetylmuramoyl-(N-acetylglucosamine)-L-ala-D-glu-meso-2,6-diaminopimeloyl-D-ala-D-ala => Peptidoglycan polymer (n subunits) + CO2 + Undecaprenyl diphosphate in the cytosol. Peptidoglycan subunit synthesis, encoded by B21_RS00775 or B21_RS16945.
- H2O + Undecaprenyl diphosphate => H+ + phosphate + Undecaprenyl phosphate in the cytosol. undecaprenyl-diphosphatase (EC 3.6.1.27), encoded by WP_001295291.1 or B21_RS15245 or WP_001281927.1.
- UDP-N-acetyl-alpha-D-glucosamine(2-) + Undecaprenyl phosphate => UMP + Undecaprenyl diphospho N-acetyl-glucosamine in the cytosol. UDP-N-acetylglucosamine:undecaprenylphosphate N-acetylglucosamine -1-phosphate transferase (EC 2.7.8.33), encoded by B21_RS19145.
- UDP-N-acetylmuramoyl-L-alanyl-gamma-D-glutamyl-L-lysyl-D-alanyl-D-alanine + Undecaprenyl phosphate => Undecaprenyl-diphospho-N-acetylmuramoyl-L-alanyl-gamma-D-glutamyl-L-lysyl-D-alanyl-D-alanine + UMP in the cytosol. phospho-N-acetylmuramoyl-pentapeptide-transferase (gamma-glutamate) (EC 2.7.8.13), encoded by B21_RS00460 or WP_000964131.1.
- Undecaprenyl-diphospho-N-acetylmuramoyl-L-alanyl-gamma-D-glutamyl-L-lysyl-D-alanyl-D-alanine + UDP-N-acetyl-alpha-D-glucosamine(2-) => H+ + Undecaprenyl-diphospho-N-acetylmuramoyl-(N-acetylglucosamine)-L-alanyl-gamma-D-glutamyl-L-lysyl-D-alanyl-D-alanine + UDP in the cytosol. UDP-N-acetylglucosamine-N-acetylmuramyl-(pentapeptide)pyrophosphoryl-undecaprenol N-acetylglucosamine transferase (EC 2.4.1.227), encoded by WP_000016560.1 or B21_RS00475.
- ATP + Ammonium + Undecaprenyl-diphospho-N-acetylmuramoyl-(N-acetylglucosamine)-L-alanyl-gamma-D-glutamyl-L-lysyl-D-alanyl-D-alanine => ADP + H+ + phosphate + Undecaprenyl-diphospho-N-acetylmuramoyl-(N-acetylglucosamine)-L-alanyl-D-isoglutaminyl-L-lysyl-D-alanyl-D-alanine in the cytosol. glutamine synthetase (uaaGgla) (EC 6.3.1.2), encoded by B21_RS19670.
- Farnesyl diphosphate + 8 Isopentenyl diphosphate => 8 Diphosphate + Undecaprenyl diphosphate in the cytosol. Undecaprenyl diphosphate synthase (EC 2.5.1.31), encoded by B21_RS00895.
- 2-Octaprenyl-6-methoxy-1,4-benzoquinone + S-Adenosyl-L-methionine => 2-Octaprenyl-3-methyl-6-methoxy-1,4-benzoquinone + S-Adenosyl-L-homocysteine + H+ in the cytosol. URFGTT (EC 2.1.1.-), encoded by 469008.4.4362_13.peg.

Subsystem: Cell wall biosynthesis